One subsystem of Path2Models BMID000000142484, a genome-scale metabolic model of Chlamydia trachomatis D/SotonD5: 21 reactions and 20 genes.
The model assigns no subsystems; reactions are grouped by the KEGG pathway of their KEGG reaction, so a group may be only a fragment of its pathway. Arrows are two-way because the pipeline did not curate directions.

- H(+) + oxalatosuccinate(3-) <-> CO(2) + 2-oxoglutarate in the intracellular. oxalosuccinate carboxy-lyase (2-oxoglutarate-forming) (EC 1.1.1.41, 1.1.1.42, 4.1.1.-), no gene assigned. KEGG R00268.
- 2 H(+) + 2-oxoglutarate + Thiamine diphosphate <-> CO(2) + 3-Carboxy-1-hydroxypropyl-ThPP in the intracellular. R00621 (EC 1.2.4.2), encoded by SOTOND5_00056 or SOTOND5_00057 or SOTOND5_00419 or SOTOND5_00591. KEGG R00621.
- [Dihydrolipoyllysine-residue succinyltransferase] S-succinyldihydrolipoyllysine + Thiamine diphosphate <-> 3-Carboxy-1-hydroxypropyl-ThPP + Enzyme N6-(lipoyl)lysine in the intracellular. R03316 (EC 1.2.4.2), encoded by SOTOND5_00056 or SOTOND5_00057 or SOTOND5_00419 or SOTOND5_00591. KEGG R03316.
- H(+) + [Dihydrolipoyllysine-residue acetyltransferase] S-acetyldihydrolipoyllysine + Thiamine diphosphate <-> 2-Hydroxyethyl-ThPP + Enzyme N6-(lipoyl)lysine in the intracellular. R03270 (EC 1.2.4.1), encoded by SOTOND5_00254 or SOTOND5_00255 or SOTOND5_00256 or SOTOND5_00591. KEGG R03270.
- H(+) + H(+) + pyruvate + Thiamine diphosphate <-> CO(2) + 2-Hydroxyethyl-ThPP in the intracellular. pyruvate:thiamin diphosphate acetaldehydetransferase (decarboxylating) (EC 1.2.4.1, 2.2.1.6, 4.1.1.1), encoded by SOTOND5_00254 or SOTOND5_00255 or SOTOND5_00256 or SOTOND5_00591 or MetaCyc_GJU4_259_MONOMER or MetaCyc_GJU4_260_MONOMER or MetaCyc_GJU4_261_MONOMER. KEGG R00014.
- H(+) + oxaloacetate + GTP <-> CO(2) + GDP(2-) + phosphoenolpyruvate in the intracellular. GTP:oxaloacetate carboxy-lyase (adding GTP;phosphoenolpyruvate-forming) (EC 4.1.1.32), encoded by SOTOND5_00755 or MetaCyc_GJU4_751_MONOMER. KEGG R00431.
- H(+) + CO(2) + phosphoenolpyruvate + IDP <-> ITP(3-) + oxaloacetate in the intracellular. ITP:oxaloacetate carboxy-lyase (adding ITP; phosphoenolpyruvate-forming) (EC 4.1.1.32, 4.1.1.49), encoded by SOTOND5_00755. KEGG R00726.
- H(+) + phosphate + IDP + succinyl-CoA(5-) <-> CoA + succinate(2-) + ITP(3-) in the intracellular. Succinate:CoA ligase (IDP-forming) (EC 6.2.1.4), encoded by SOTOND5_00877 or SOTOND5_00878. KEGG R00727.
- ADP + phosphate + succinyl-CoA(5-) <-> CoA + succinate(2-) + ATP in the intracellular. Succinate:CoA ligase (ADP-forming) (EC 6.2.1.4, 6.2.1.5), encoded by SOTOND5_00877 or SOTOND5_00878. KEGG R00405.
- H(+) + CoA + succinate(2-) + GTP <-> GDP(2-) + phosphate + succinyl-CoA(5-) in the intracellular. Succinate:CoA ligase (GDP-forming) (EC 6.2.1.4), encoded by SOTOND5_00877 or SOTOND5_00878. KEGG R00432.
- dihydrolipoylprotein + succinyl-CoA(5-) <-> CoA + [Dihydrolipoyllysine-residue succinyltransferase] S-succinyldihydrolipoyllysine in the intracellular. succinyl-CoA:enzyme N6-(dihydrolipoyl)lysine S-succinyltransferase (EC 2.3.1.61), encoded by SOTOND5_00057 or SOTOND5_00419 or SOTOND5_00056 or SOTOND5_00591. KEGG R02570.
- 2 H(+) + CO(2) + 2 reduced ferredoxin + succinyl-CoA(5-) <-> CoA + 2 oxidized ferredoxin + 2-oxoglutarate in the intracellular. 2-oxoglutarate:ferredoxin oxidoreductase (decarboxylating) (EC 1.2.7.3), encoded by SOTOND5_00056 or SOTOND5_00057 or SOTOND5_00419 or SOTOND5_00591. KEGG R01197.
- H(+) + CO(2) + reduced ferredoxin + acetyl-CoA(4-) <-> CoA + oxidized ferredoxin + pyruvate in the intracellular. pyruvate:ferredoxin 2-oxidoreductase (CoA-acetylating) (EC 1.2.7.-, 1.2.7.1), encoded by SOTOND5_00254 or SOTOND5_00255 or SOTOND5_00256 or SOTOND5_00591. KEGG R01196.
- succinate(2-) + Ubiquinone <-> Ubiquinol + fumarate(2-) in the intracellular. Succinate:ubiquinone oxidoreductase (EC 1.3.5.1), encoded by SOTOND5_00625 or SOTOND5_00626 or SOTOND5_00627. KEGG R02164.
- H2O + fumarate(2-) <-> (S)-malate in the intracellular. (S)-malate hydro-lyase (fumarate-forming) (EC 4.2.1.2), encoded by SOTOND5_00913. KEGG R01082.
- H(+) + NADH(2-) + oxaloacetate <-> NAD(+) + (S)-malate in the intracellular. (S)-malate:NAD+ oxidoreductase (EC 1.1.1.299, 1.1.1.37, 1.1.1.38), encoded by SOTOND5_00394. KEGG R00342.
- H(+) + NADH(2-) + Enzyme N6-(lipoyl)lysine <-> dihydrolipoylprotein + NAD(+) in the intracellular. enzyme N6-(dihydrolipoyl)lysine:NAD+ oxidoreductase (EC 1.8.1.4), encoded by SOTOND5_00591 or SOTOND5_00056 or SOTOND5_00057 or SOTOND5_00419 or SOTOND5_00356 or SOTOND5_00254 or SOTOND5_00255 or SOTOND5_00256. KEGG R07618.
- dihydrolipoylprotein + acetyl-CoA(4-) <-> CoA + [Dihydrolipoyllysine-residue acetyltransferase] S-acetyldihydrolipoyllysine in the intracellular. acetyl-CoA:enzyme N6-(dihydrolipoyl)lysine S-acetyltransferase (EC 2.3.1.12), encoded by SOTOND5_00256 or SOTOND5_00254 or SOTOND5_00255 or SOTOND5_00591. KEGG R02569.
- CO(2) + ADP + phosphoenolpyruvate <-> ATP + oxaloacetate in the intracellular. ATP:oxaloacetate carboxy-lyase (transphosphorylating;phosphoenolpyruvate-forming) (EC 4.1.1.49), encoded by SOTOND5_00755 or MetaCyc_GJU4_751_MONOMER. KEGG R00341.
- H2O + acetyl-CoA(4-) + oxaloacetate <-> H(+) + CoA + citrate in the intracellular. acetyl-CoA:oxaloacetate C-acetyltransferase (thioester-hydrolysing) (EC 2.3.3.1, 2.3.3.3, 4.1.3.7), no gene assigned. KEGG R00351.
- H2O + cis-aconitate(3-) <-> citrate in the intracellular. citrate hydro-lyase (cis-aconitate-forming) (EC 4.2.1.3, 4.2.1.4), no gene assigned. KEGG R01325.

Genes: SOTOND5_00254, SOTOND5_00255, SOTOND5_00256, SOTOND5_00591, MetaCyc_GJU4_259_MONOMER, MetaCyc_GJU4_260_MONOMER, MetaCyc_GJU4_261_MONOMER, SOTOND5_00056, SOTOND5_00057, SOTOND5_00419, SOTOND5_00356, SOTOND5_00755, MetaCyc_GJU4_751_MONOMER, SOTOND5_00877, SOTOND5_00878, SOTOND5_00913, SOTOND5_00394, SOTOND5_00625, SOTOND5_00626, SOTOND5_00627

Subsystem: Citrate cycle (TCA cycle)